One subsystem of iCHO3K_cho_prod_generic_unblocked (LewisLabUCSD/iCHO3K), a genome-scale metabolic model of an organism or community that the file does not name: 7 reactions and 10 genes.
The model file names no subsystems; reactions are grouped by the subsystem or pathway that their identifiers have in BiGG, VMH, KEGG or MetaCyc, so a group may be only a fragment of its pathway.

1. cytidylate kinase (CMP),nuclear, EC 2.7.4.14, 2.7.4.25
   atp c10h12n5o13p3 + cmp c9h12n3o8p <=> adp c10h12n5o10p2 + cdp c9h12n3o11p2  (nucleus)
   Genes: 100758717 or 100752880 or 100760489 or 100767050

2. deoxyuridine kinase (ATP:Deoxyuridine), mitochondrial, EC 2.7.1.145, 2.7.1.21
   atp c10h12n5o13p3 + deoxyuridine => adp c10h12n5o10p2 + dump c9h11n2o8p + H+  (mitochondrion)
   Genes: 100766785

3. dUTP diphosphatase, EC 3.6.1.-, 3.6.1.23, 3.6.1.9
   dutp c9h11n2o14p3 + h2o => dump c9h11n2o8p + H+ + diphosphate  (mitochondrion)
   Genes: 100761578 or 100768122

4. dUTP diphosphatase, nuclear, EC 3.6.1.-, 3.6.1.23, 3.6.1.9
   dutp c9h11n2o14p3 + h2o => dump c9h11n2o8p + H+ + diphosphate  (nucleus)
   Genes: 100761578

5. thymidine kinase (ATP:thymidine), EC 2.7.1.145, 2.7.1.21
   atp c10h12n5o13p3 + thymidine c10h14n2o5 => adp c10h12n5o10p2 + dtmp c10h13n2o8p + H+  (mitochondrion)
   Genes: 100766785

6. uridine kinase (ITP:Uridine), EC 2.7.1.48
   itp c10h11n4o14p3 + uridine => H+ + idp c10h11n4o11p2 + ump c9h11n2o9p  (cytosol)
   Genes: 100754740 or 100760992

7. dCMP deaminase, EC 3.5.4.12
   dcmp c9h12n3o7p + h2o + H+ => dump c9h11n2o8p + ammonium  (cytosol)
   Genes: 100751791

Subsystem: Pyrimidine metabolism